Path2Models BMID000000141387: Pyruvate metabolism
Organism: Bifidobacterium longum subsp. longum (strain BBMN68)
25 reactions and 17 genes.
The model assigns no subsystems; reactions are grouped by the KEGG pathway of their KEGG reaction, so a group may be only a fragment of its pathway. Arrows are two-way because the pipeline did not curate directions.

1. ATP:acetate phosphotransferase, EC 2.7.2.1, 2.7.2.15
   acetyl phosphate(2-) + ADP <=> acetate + ATP  (intracellular)
   Genes: BBMN68_728

2. Acetaldehyde:NAD+ oxidoreductase, EC 1.17.1.4, 1.2.1.18, 1.2.1.19, 1.2.1.21, 1.2.1.22, 1.2.1.24, 1.2.1.28, 1.2.1.3, 1.2.1.31, 1.2.1.32, 1.2.1.36, 1.2.1.39, 1.2.1.41, 1.2.1.46, 1.2.1.47, 1.2.1.48, 1.2.1.5, 1.2.1.69, 1.2.1.8, 1.5.1.12
   H2O + acetaldehyde + NAD(+) <=> 2 H(+) + NADH(2-) + acetate  (intracellular)
   Genes: BBMN68_872

3. Acetaldehyde:NADP+ oxidoreductase, EC 1.2.1.3, 1.2.1.4, 1.2.1.5
   H2O + NADP(+) + acetaldehyde <=> 2 H(+) + acetate + NADPH  (intracellular)
   Genes: BBMN68_872

4. Acetyl phosphate phosphohydrolase, EC 3.6.1.7
   H2O + acetyl phosphate(2-) <=> H(+) + acetate + phosphate  (intracellular)
   Genes: BBMN68_179

5. diphosphate:acetate phosphotransferase, EC 2.7.2.12
   acetyl phosphate(2-) + phosphate <=> diphosphate(3-) + acetate  (intracellular)
   Genes: BBMN68_728

6. (S)-Lactate:NAD+ oxidoreductase, EC 1.1.1.27
   H(+) + NADH(2-) + pyruvate <=> (S)-lactate + NAD(+)  (intracellular)
   Genes: BBMN68_193 or BBMN68_402

7. (S)-Lactate:ferricytochrome-c 2-oxidoreductase, EC 1.1.2.3
   2 H(+) + pyruvate + 2 ferrocytochrome c <=> (S)-lactate + 2 ferricytochrome c  (intracellular)
   Genes: BBMN68_193 or BBMN68_402

8. (S)-Lactate:oxaloacetate oxidoreductase, EC 1.1.99.7
   pyruvate + (S)-malate <=> (S)-lactate + oxaloacetate  (intracellular)
   Genes: BBMN68_193 or BBMN68_402

9. phosphate:oxaloacetate carboxy-lyase (adding phosphate;phosphoenolpyruvate-forming), EC 4.1.1.31
   H(+) + oxaloacetate + phosphate <=> CO(2) + H2O + phosphoenolpyruvate  (intracellular)
   Genes: BBMN68_1333

10. pyruvate:thiamin diphosphate acetaldehydetransferase (decarboxylating), EC 1.2.4.1, 2.2.1.6, 4.1.1.1
   H(+) + H(+) + pyruvate + Thiamine diphosphate <=> CO(2) + 2-Hydroxyethyl-ThPP  (intracellular)
   Genes: BBMN68_1058 or BBMN68_1059 or BBMN68_825

11. R03270, EC 1.2.4.1
   H(+) + [Dihydrolipoyllysine-residue acetyltransferase] S-acetyldihydrolipoyllysine + Thiamine diphosphate <=> 2-Hydroxyethyl-ThPP + Enzyme N6-(lipoyl)lysine  (intracellular)
   Genes: BBMN68_825

12. enzyme N6-(dihydrolipoyl)lysine:NAD+ oxidoreductase, EC 1.8.1.4
   H(+) + NADH(2-) + Enzyme N6-(lipoyl)lysine <=> dihydrolipoylprotein + NAD(+)  (intracellular)
   Genes: BBMN68_825

13. acetyl-CoA:enzyme N6-(dihydrolipoyl)lysine S-acetyltransferase, EC 2.3.1.12
   dihydrolipoylprotein + acetyl-CoA(4-) <=> CoA + [Dihydrolipoyllysine-residue acetyltransferase] S-acetyldihydrolipoyllysine  (intracellular)
   Genes: BBMN68_825

14. acetaldehyde:NAD+ oxidoreductase (CoA-acetylating), EC 1.2.1.10
   H(+) + NADH(2-) + acetyl-CoA(4-) <=> CoA + acetaldehyde + NAD(+)  (intracellular)
   Genes: BBMN68_1612

15. pyruvate:ferredoxin 2-oxidoreductase (CoA-acetylating), EC 1.2.7.-, 1.2.7.1
   H(+) + CO(2) + reduced ferredoxin + acetyl-CoA(4-) <=> CoA + oxidized ferredoxin + pyruvate  (intracellular)
   Genes: BBMN68_700 or BBMN68_825

16. ATP:pyruvate 2-O-phosphotransferase, EC 2.7.1.40
   pyruvate + ATP <=> H(+) + ADP + phosphoenolpyruvate  (intracellular)
   Genes: BBMN68_738

17. NTP:pyruvate O2-phosphotransferase, EC 2.7.1.40
   pyruvate + ribonucleoside triphosphate <=> ribonucleoside diphosphate + phosphoenolpyruvate  (intracellular)
   Genes: BBMN68_738

18. ATP:oxaloacetate carboxy-lyase (transphosphorylating;phosphoenolpyruvate-forming), EC 4.1.1.49
   CO(2) + ADP + phosphoenolpyruvate <=> ATP + oxaloacetate  (intracellular)
   Genes: BBMN68_1333

19. GTP:oxaloacetate carboxy-lyase (adding GTP;phosphoenolpyruvate-forming), EC 4.1.1.32
   H(+) + oxaloacetate + GTP <=> CO(2) + GDP(2-) + phosphoenolpyruvate  (intracellular)
   Genes: BBMN68_1333

20. ITP:oxaloacetate carboxy-lyase (adding ITP; phosphoenolpyruvate-forming), EC 4.1.1.32, 4.1.1.49
   H(+) + CO(2) + phosphoenolpyruvate + IDP <=> ITP(3-) + oxaloacetate  (intracellular)
   Genes: BBMN68_1333

21. ATP:pyruvate,water phosphotransferase, EC 2.7.9.2
   H2O + pyruvate + ATP <=> 2 H(+) + AMP + phosphoenolpyruvate + phosphate  (intracellular)
   Genes: BBMN68_738

22. Acetyl-CoA:formate C-acetyltransferase, EC 1.97.1.4, 2.3.1.54
   CoA + pyruvate <=> acetyl-CoA(4-) + formate  (intracellular)
   Genes: BBMN68_700 or BBMN68_825

23. acetyl-CoA:3-methyl-2-oxobutanoate C-acetyltransferase (thioester-hydrolysing, carboxymethyl-forming), EC 2.3.3.13, 4.1.3.12
   H2O + acetyl-CoA(4-) + 3-methyl-2-oxobutanoate <=> H(+) + CoA + (2S)-2-isopropylmalate(2-)  (intracellular)
   Genes: BBMN68_1222

24. Acetyl-CoA:carbon-dioxide ligase (ADP-forming), EC 6.4.1.2
   H(+) + malonyl-CoA(5-) + ADP + phosphate <=> acetyl-CoA(4-) + ATP + bicarbonate  (intracellular)
   Genes: BBMN68_1556 or BBMN68_891

25. Succinate:ubiquinone oxidoreductase, EC 1.3.5.1
   succinate(2-) + Ubiquinone <=> Ubiquinol + fumarate(2-)  (intracellular)
   Genes: BBMN68_686 or BBMN68_687

Genes: BBMN68_872, BBMN68_193, BBMN68_402, BBMN68_738, BBMN68_825, BBMN68_1222, BBMN68_1612, BBMN68_728, BBMN68_1333, BBMN68_700, BBMN68_179, BBMN68_1058, BBMN68_1059, BBMN68_1556, BBMN68_891, BBMN68_686, BBMN68_687